Pathway: Glyoxylate and dicarboxylate metabolism - Pseudomonas fluorescens A506
KEGG pathway pfc00630
Organism: Pseudomonas fluorescens A506 (Prokaryotes > Bacteria > other Gammaproteobacteria > Pseudomonas)
Projected from a reference pathway through KEGG orthologs, so not all of it need apply to this organism.
Class: Metabolism > Carbohydrate metabolism

## Glyoxylate cycle (module M00012, partly present)
Step 1: Acetyl-CoA + Oxaloacetate <=> Citrate. Citrate + CoA <=> Acetyl-CoA + H2O + Oxaloacetate (R00351, EC 2.3.3.1, 2.3.3.5). Catalysed by citrate synthase: gltA (PflA506_1836); 2-methylcitrate synthase: prpC (PflA506_3934).
Step 2: Citrate <=> cis-Aconitate. Citrate <=> cis-Aconitate + H2O (R01325, EC 4.2.1.3). Catalysed by aconitate hydratase 2 / 2-methylisocitrate dehydratase: acnB (PflA506_2542); aconitate hydratase A / 2-methylisocitrate dehydratase: acnA (PflA506_1556).
Step 3: cis-Aconitate <=> Isocitrate. Isocitrate <=> cis-Aconitate + H2O (R01900, EC 4.2.1.3). Catalysed by aconitate hydratase 2 / 2-methylisocitrate dehydratase: acnB; aconitate hydratase A / 2-methylisocitrate dehydratase: acnA.
Step 4: Isocitrate => Glyoxylate. Isocitrate <=> Succinate + Glyoxylate (R00479, EC 4.1.3.1). Catalysed by isocitrate/methylisocitrate lyase: aceA (PflA506_3199).
Step 5: Acetyl-CoA + Glyoxylate <=> (S)-Malate. (S)-Malate + CoA <=> Acetyl-CoA + H2O + Glyoxylate (R00472, EC 2.3.3.9). Catalysed by malate synthase: glcB (PflA506_4926).
Step 6: (S)-Malate <=> Oxaloacetate. Reaction R00342. No gene is listed for this step.

## Further reactions
- Acetyl-CoA => Acetoacetyl-CoA. 2 Acetyl-CoA <=> CoA + Acetoacetyl-CoA (R00238, EC 2.3.1.9). Catalysed by acetyl-CoA C-acetyltransferase: PflA506_0633, PflA506_2119, PflA506_2282, PflA506_2503, PflA506_2697, PflA506_3967.
- (R)-3-Hydroxybutanoyl-CoA => Crotonoyl-CoA. (R)-3-Hydroxybutanoyl-CoA <=> Crotonoyl-CoA + H2O (R03027, EC 4.2.1.55). Catalysed by 3-hydroxybutyryl-CoA dehydratase: PflA506_4144.
- 2-Phosphoglycolate => Glycolate. 2-Phosphoglycolate + H2O <=> Glycolate + Orthophosphate (R01334, EC 3.1.3.18). Catalysed by phosphoglycolate phosphatase: PflA506_0045, PflA506_4019, gph (PflA506_4868).
- Hydrogen peroxide => Oxygen. 2 Hydrogen peroxide <=> Oxygen + 2 H2O (R00009, EC 1.11.1.6). Catalysed by catalase: katE (PflA506_0070), PflA506_3270, katB (PflA506_4633), katA (PflA506_4796).
- Glycine => L-Serine. 5,10-Methylenetetrahydrofolate + Glycine + H2O <=> Tetrahydrofolate + L-Serine (R00945, EC 2.1.2.1). Catalysed by glycine hydroxymethyltransferase: glyA_1 (PflA506_4626), glyA_2 (PflA506_4949).
- Hydroxypyruvate => D-Glycerate. D-Glycerate + NAD+ <=> Hydroxypyruvate + NADH + H+ (R01388, EC 1.1.1.29, 1.1.1.81). Catalysed by glycerate dehydrogenase: hprA (PflA506_0903); glyoxylate/hydroxypyruvate/2-ketogluconate reductase: ghrB2 (PflA506_0948).
- Hydroxypyruvate => D-Glycerate. D-Glycerate + NADP+ <=> Hydroxypyruvate + NADPH + H+ (R01392, EC 1.1.1.79, 1.1.1.81). Catalysed by glyoxylate/hydroxypyruvate/2-ketogluconate reductase: ghrB2.
- Glycine => Ammonia. Glycine + Tetrahydrofolate + NAD+ <=> 5,10-Methylenetetrahydrofolate + Ammonia + CO2 + NADH + H+ (R01221, EC 1.4.1.27). Catalysed by glycine cleavage system P protein (glycine dehydrogenase): gcvP (PflA506_4197); dihydrolipoyl dehydrogenase: lpdA (PflA506_1843), bkdC (PflA506_3340); glycine cleavage system T protein (aminomethyltransferase): gcvT_1 (PflA506_4199), gcvT_2 (PflA506_5165); glycine cleavage system H protein: gcvH_1 (PflA506_4196), gcvH_2 (PflA506_5164).
- Glyoxylate => 2-Hydroxy-3-oxopropanoate. 2 Glyoxylate <=> 2-Hydroxy-3-oxopropanoate + CO2 (R00013, EC 4.1.1.47). Catalysed by tartronate-semialdehyde synthase: gcl (PflA506_1824).
- Glycolate <=> Glyoxylate. Glycolate + NADP+ <=> Glyoxylate + NADPH + H+ (R00465, EC 1.1.1.79). Catalysed by glyoxylate/hydroxypyruvate/2-ketogluconate reductase: ghrB2.
- Glycolate <=> Glyoxylate. Glycolate + NAD+ <=> Glyoxylate + NADH + H+ (R00717, EC 1.1.1.29). Catalysed by glycerate dehydrogenase: hprA.
- L-Glutamate => L-Glutamine. ATP + L-Glutamate + Ammonia <=> ADP + Orthophosphate + L-Glutamine (R00253, EC 6.3.1.2). Catalysed by glutamine synthetase: glnA (PflA506_0332), glnA (PflA506_1530), glnA (PflA506_2131), PflA506_2319, PflA506_5140, puuA (PflA506_5143).
- Hydroxypyruvate <=> 2-Hydroxy-3-oxopropanoate (R01394, EC 5.3.1.22). Catalysed by hydroxypyruvate isomerase: hyi (PflA506_1823), PflA506_2261.
- D-Glycerate <=> 2-Hydroxy-3-oxopropanoate. D-Glycerate + NAD+ <=> 2-Hydroxy-3-oxopropanoate + NADH + H+ (R01745, EC 1.1.1.60). Catalysed by 2-hydroxy-3-oxopropionate reductase: glxR (PflA506_1822).
- D-Glycerate <=> 2-Hydroxy-3-oxopropanoate. D-Glycerate + NADP+ <=> 2-Hydroxy-3-oxopropanoate + NADPH + H+ (R01747, EC 1.1.1.60). Catalysed by 2-hydroxy-3-oxopropionate reductase: glxR.
- D-Glycerate => 2-Phospho-D-glycerate. D-Glycerate + ATP <=> 2-Phospho-D-glycerate + ADP (R08572, EC 2.7.1.165). Catalysed by glycerate 2-kinase: glxK (PflA506_2718); glycerate 2-kinase: ttuD (PflA506_1821).
- Acetate => Acetyl-CoA. ATP + Acetate + CoA <=> AMP + Diphosphate + Acetyl-CoA (R00235, EC 6.2.1.1). Catalysed by acetyl-CoA synthetase: PflA506_2699, acsA_1 (PflA506_4079), acsA_2 (PflA506_4537).
- 4-Hydroxy-2-oxoglutarate <=> Pyruvate + Glyoxylate (R00470, EC 4.1.3.42). Catalysed by 2-dehydro-3-deoxyphosphogluconate aldolase / (4S)-4-hydroxy-2-oxoglutarate aldolase: eda (PflA506_4148).
- N-Formylderivatives => Formate. N-Formyl-L-glutamate + H2O <=> Formate + L-Glutamate (R00525, EC 3.5.1.68). Catalysed by N-formylglutamate deformylase: hutG (PflA506_0354).
- N-Formylderivatives => Formate. 10-Formyltetrahydrofolate + H2O <=> Formate + Tetrahydrofolate (R00944, EC 3.5.1.10). Catalysed by formyltetrahydrofolate deformylase: purU_1 (PflA506_4248), purU_2 (PflA506_4944).
- N-Formylderivatives => Formate. L-Formylkynurenine + H2O <=> Formate + L-Kynurenine (R01959, EC 3.5.1.9). Catalysed by arylformamidase: kynB (PflA506_4492).

## Modules complete in this genome
- Glycine cleavage system (M00621)
